Respiration in Pseudomonas putida B6 2
Subsystem of AGORA2 Pseudomonas putida B6 2, a genome-scale metabolic model of Pseudomonas putida B6 2, version 2.01. It holds 23 reactions and 19 genes.
Reactions are grouped by the subsystem they have in other AGORA2 strains.

- ADP [cytoplasm] + 4 proton [periplasm] + hydrogenphosphate [cytoplasm] => ATP [cytoplasm] + Water [cytoplasm] + 3 proton [cytoplasm]. ATP synthase (four protons for one ATP), periplasmatic, no gene assigned.
- 2 Ferrocytochrome C + 2 proton + 0.5 O2 => 2 Ferricytochrome c + Water in the cytoplasm. cytochrome-c oxidase (2 protons) (EC 1.9.3.1), encoded by KKK_RS02805 or KKK_RS09325 or KKK_RS09305 or KKK_RS02810 or KKK_RS09300 or KKK_RS09320 or KKK_RS09295 or KKK_RS09315 or KKK_RS09310 or KKK_RS09290 or KKK_RS02820. MetaNetX MNXR68605.
- 2 Ferrocytochrome C [cytoplasm] + 6 proton [cytoplasm] + 0.5 O2 [cytoplasm] => 2 Ferricytochrome c [cytoplasm] + Water [cytoplasm] + 4 proton [periplasm]. cytochrome-c oxidase (H+/e- = 2), periplasmatic, no gene assigned.
- 2 proton [cytoplasm] + 0.5 O2 [cytoplasm] + Ubiquinol-8 [cytoplasm] => Water [cytoplasm] + 2 proton [periplasm] + Ubiquinone-8 [cytoplasm]. cytochrome oxidase bd (ubiquinol-8: 2 protons), periplasmatic, no gene assigned.
- Formate [cytoplasm] + 3 proton [cytoplasm] + Ubiquinone-8 [cytoplasm] => Carbon dioxide [cytoplasm] + 2 proton [periplasm] + Ubiquinol-8 [cytoplasm]. formate dehydrogenase (quinone-8: 2 protons), periplasmatic, no gene assigned.
- Reduced FMN + Isethionic acid + O2 => FMN + glycolaldehyde + Water + proton + Sulfite in the cytoplasm. FMNH2-dependent monooxygenase (EC 1.14.14.5), encoded by KKK_RS00385. MetaNetX MNXR82815.
- Reduced FMN + methanesulfonate + O2 => formaldehyde + FMN + Water + proton + Sulfite in the cytoplasm. FMNH2-dependent monooxygenase (methanesulfonate) (EC 1.14.14.34, 1.14.14.5, 1.14.14.), encoded by KKK_RS00385. MetaNetX MNXR82816.
- ethanesulfonate + Reduced FMN + O2 => Acetaldehyde + FMN + Water + proton + Sulfite in the cytoplasm. FMNH2-dependent monooxygenase (ethanesulfonate), encoded by KKK_RS00385. MetaNetX MNXR82817.
- butanesulfonate + Reduced FMN + O2 => Butanal + FMN + Water + proton + Sulfite in the cytoplasm. FMNH2-dependent monooxygenase (butanesulfonate) (EC 1.14.14.5), encoded by KKK_RS00385. MetaNetX MNXR82818.
- Reduced FMN + hexanesulfonate + O2 => FMN + Water + proton + hexanal + Sulfite in the cytoplasm. FMN-dependent monooxygenase (hexanesulfonate), encoded by KKK_RS00385. MetaNetX MNXR94327.
- Reduced FMN + O2 + sulfoacetate => FMN + glyoxylate + Water + proton + Sulfite in the cytoplasm. FMNH2-dependent monooxygenase (sulfoacetate), encoded by KKK_RS00385. MetaNetX MNXR82820.
- Reduced ferredoxin + Nicotinamide adenine dinucleotide phosphate <=> Oxidized ferredoxin + proton + Nicotinamide adenine dinucleotide phosphate - reduced in the cytoplasm. ferredoxin oxidoreductase (EC 1.18.1.2), encoded by KKK_RS19675 or KKK_RS22155. MetaNetX MNXR2293.
- Hydrogen [cytoplasm] + 2 proton [cytoplasm] + Ubiquinone-8 [cytoplasm] => 2 proton [periplasm] + Ubiquinol-8 [cytoplasm]. hydrogenase (ubiquinone-8: 2 protons), periplasmatic, no gene assigned.
- proton + Nicotinamide adenine dinucleotide - reduced + Ubiquinone-8 => Nicotinamide adenine dinucleotide + Ubiquinol-8 in the cytoplasm. NADH dehydrogenase (ubiquinone-8 ) (EC 1.6.5.3), encoded by KKK_RS03350 or KKK_RS08470 or KKK_RS06705. MetaNetX MNXR83430.
- 4.5 proton [cytoplasm] + Nicotinamide adenine dinucleotide - reduced [cytoplasm] + Ubiquinone-8 [cytoplasm] => 3.5 proton [periplasm] + Nicotinamide adenine dinucleotide [cytoplasm] + Ubiquinol-8 [cytoplasm]. NADH dehydrogenase (ubiquinone-8 & 3.5 protons), periplasmatic, no gene assigned.
- 2-Demethylmenaquinone 8 + proton + Nicotinamide adenine dinucleotide - reduced => 2-Demethylmenaquinol 8 + Nicotinamide adenine dinucleotide in the cytoplasm. NADH dehydrogenase (demethylmenaquinone-8 & 0 protons) (EC 1.6.5.3), encoded by KKK_RS03350 or KKK_RS08470 or KKK_RS06705. MetaNetX MNXR26765.
- 2 proton [cytoplasm] + Nitrate [cytoplasm] + Ubiquinol-8 [cytoplasm] => Water [cytoplasm] + 2 proton [periplasm] + Nitrite [cytoplasm] + Ubiquinone-8 [cytoplasm]. Nitrate reductase (Ubiquinol-8), periplasmatic, no gene assigned.
- 5 proton + 3 Nicotinamide adenine dinucleotide - reduced + Nitrite => 2 Water + 3 Nicotinamide adenine dinucleotide + Ammonium in the cytoplasm. nitrite Reductase (NADH) (EC 1.7.1.15), encoded by 1081940.5.4284_52.peg or 1081940.5.4285_49.peg. MetaNetX MNXR83471.
- 5 proton + 3 Nicotinamide adenine dinucleotide phosphate - reduced + Nitrite => 2 Water + 3 Nicotinamide adenine dinucleotide phosphate + Ammonium in the cytoplasm. Nitrite reductase (NADP) (EC 1.7.1.4), encoded by 1081940.5.4284_52.peg or 1081940.5.4285_49.peg. MetaNetX MNXR83472.
- 4 proton [cytoplasm] + Menaquinol 8 [cytoplasm] + 0.5 O2 [cytoplasm] => Water [cytoplasm] + 4 proton [periplasm] + Menaquinone 8 [cytoplasm]. Cytochrome oxidase, proton pump (Menaquinol), periplasmatic, no gene assigned.
- proton + Menaquinone 8 + Nicotinamide adenine dinucleotide - reduced => Menaquinol 8 + Nicotinamide adenine dinucleotide in the cytoplasm. NADH dehydrogenase (menaquinone-8 & 0 protons) (EC 1.6.5.3), encoded by KKK_RS06705 or KKK_RS03350 or KKK_RS08470. MetaNetX MNXR83428.
- 2 proton [cytoplasm] + Menaquinol 8 [cytoplasm] + 0.5 O2 [cytoplasm] => Water [cytoplasm] + 2 proton [periplasm] + Menaquinone 8 [cytoplasm]. cytochrome oxidase bd (menaquinol-8: 2 protons), periplasmatic, no gene assigned.
- 2 proton [cytoplasm] + Menaquinol 8 [cytoplasm] + Nitrate [cytoplasm] => Water [cytoplasm] + 2 proton [periplasm] + Menaquinone 8 [cytoplasm] + Nitrite [cytoplasm]. Nitrate reductase (Menaquinol-8), periplasmatic, no gene assigned.

Genes: KKK_RS02805, KKK_RS09325, KKK_RS09305, KKK_RS02810, KKK_RS09300, KKK_RS09320, KKK_RS09295, KKK_RS09315, KKK_RS09310, KKK_RS09290, KKK_RS02820, KKK_RS00385, KKK_RS19675, KKK_RS22155, KKK_RS06705, KKK_RS03350, KKK_RS08470, 1081940.5.4284_52.peg, 1081940.5.4285_49.peg